Pantothenate and CoA biosynthesis in Lactobacillus sp. HMSC068F07
Subsystem of Lactobacillus sp. HMSC068F07 (Tjmoutinho/Lactobacillus), a genome-scale metabolic model of Lactobacillus sp. HMSC068F07. It holds 10 reactions and 6 genes.
The model file names no subsystems; reactions are grouped by the subsystem or pathway that their identifiers have in BiGG, VMH, KEGG or MetaCyc, so a group may be only a fragment of its pathway.

1. CoA:apo-[acyl-carrier-protein] pantetheinephosphotransferase (rxn06023_c), EC 2.7.8.-, 2.7.8.7
   CoA + apo-ACP <=> Adenosine 3-5-bisphosphate + ACP  (cytosol)
   Genes: 1739365_._3_._peg_._473

2. ATP:pantothenate 4'-phosphotransferase (rxn12510_c), EC 2.7.1.33
   ATP + PAN <=> ADP + H+ + 4-phosphopantothenate  (cytosol)
   Genes: 1739365_._3_._peg_._107 or 1739365_._3_._peg_._107

3. (R)-4'-Phosphopantothenate:L-cysteine ligase (rxn09177_c), EC 6.3.2.5
   CTP + L-Cysteine + 4-phosphopantothenate => PPi + CMP + 2 H+ + (R)-4'-Phosphopantothenoyl-L-cysteine  (cytosol)
   Genes: 1739365_._3_._peg_._672

4. ATP:pantothenate 4'-phosphotransferase (rxn03047_c), EC 2.7.1.33
   ATP + N-Pantothenoylcysteine <=> ADP + H+ + (R)-4'-Phosphopantothenoyl-L-cysteine  (cytosol)
   Genes: 1739365_._3_._peg_._107

5. N-[(R)-4'-Phosphopantothenoyl]-L-cysteine carboxy-lyase (rxn02341_c), EC 4.1.1.36
   H+ + (R)-4'-Phosphopantothenoyl-L-cysteine => CO2 + Phosphopantetheine  (cytosol)
   Genes: 1739365_._3_._peg_._672 and 1739365_._3_._peg_._672

6. ATP:pantetheine-4'-phosphate adenylyltransferase (rxn02175_c), EC 2.7.7.3
   ATP + Phosphopantetheine <=> PPi + Dephospho-CoA  (cytosol)
   Genes: 1739365_._3_._peg_._2018

7. ATP:dephospho-CoA 3'-phosphotransferase (rxn00100_c), EC 2.7.1.24
   ATP + Dephospho-CoA => ADP + CoA + H+  (cytosol)
   Genes: 1739365_._3_._peg_._750

8. ATP:pantothenate 4'-phosphotransferase (rxn02128_c), EC 2.7.1.33, 2.7.1.34
   ATP + Pantetheine <=> ADP + H+ + Phosphopantetheine  (cytosol)
   Genes: 1739365_._3_._peg_._107

9. (R)-4'-Phosphopantothenate:L-cysteine ligase (rxn12512_c), EC 6.3.2.5, 6.3.2.51
   ATP + L-Cysteine + 4-phosphopantothenate => PPi + AMP + 2 H+ + (R)-4'-Phosphopantothenoyl-L-cysteine  (cytosol)
   Genes: 1739365_._3_._peg_._672

10. 5,10-Methylenetetrahydrofolate:3-methyl-2-oxobutanoate hydroxymethyltransferase (rxn00912_c), EC 2.1.2.11
   H2O + 3-Methyl-2-oxobutanoate + 5-10-Methylenetetrahydrofolate <=> Tetrahydrofolate + 2-Dehydropantoate  (cytosol)
   Genes: 1739365_._3_._peg_._796

Genes: 1739365_._3_._peg_._672, 1739365_._3_._peg_._750, 1739365_._3_._peg_._2018, 1739365_._3_._peg_._473, 1739365_._3_._peg_._107, 1739365_._3_._peg_._796